M_barkeri_model_iMG746 (PhysiCelldFBA/dfba_sbml_models): Coenzyme B Biosynthesis
Organism: an organism or community that the file does not name
18 reactions and 10 genes.

1. alpha ketoglutarateCoA ligase, EC 4.1.3
   Acetyl-CoA + 2-Oxoglutarate => Coenzyme-A + H + trans-homoaconitate  (cytoplasm)
   Genes: Mbar_A0942 or Mbar_A2192

2. trans homoaconitate hydrolase
   H2O + trans-homoaconitate <=> S-homocitrate  (cytoplasm)

3. S homocitrate dehydratase
   S-homocitrate <=> H2O + cis-homoaconitate  (cytoplasm)
   Genes: (Mbar_A0244 or Mbar_A1338 or Mbar_A2270) and (Mbar_A1961 or Mbar_A2167)

4. cis homoaconitate hydrolase
   H2O + cis-homoaconitate <=> threo-isohomocitrate  (cytoplasm)
   Genes: Mbar_A0714 or (Mbar_A0244 and Mbar_A1961)

5. threo isohomocitrate dehydrogenase
   threo-isohomocitrate + Nicotinamide-adenine-dinucleotide => CO2 + Nicotinamide-adenine-dinucleotide--reduced + 2-oxohexanedioic-acid  (cytoplasm)
   Genes: Mbar_A1339

6. 7 mercaptoheptanoate synthase
   7-oxoheptanoic-acid + L-Cysteine + H + Nicotinamide-adenine-dinucleotide--reduced => 7-mercaptoheptanoic-acid + Nicotinamide-adenine-dinucleotide + L-Serine  (cytoplasm)

7. 7 mercaptoheptanoylthreonine synthase
   7-mercaptoheptanoic-acid + ATP + L-Threonine => 7-mercaptoheptanoylthreonine + ADP + H + Phosphate  (cytoplasm)

8. coenzyme b synthatse, EC 2.7.1.-
   7-mercaptoheptanoylthreonine + ATP => ADP + coenzyme-b + H  (cytoplasm)
   Genes: Mbar_A0806

9. threo iso homo 2citrate dehydrogenase
   Nicotinamide-adenine-dinucleotide + -threo-iso-homo-2citrate => CO2 + Nicotinamide-adenine-dinucleotide--reduced + 2-oxoheptanedioic-acid  (cytoplasm)
   Genes: Mbar_A1339

10. alpha ketopimelateCoA ligase
   Acetyl-CoA + H2O + 2-oxoheptanedioic-acid => R--homo-3citrate + Coenzyme-A + H  (cytoplasm)
   Genes: Mbar_A0942 or Mbar_A2192

11. R  homo 3citrate dehydratase, EC 4.2.1.114
   R--homo-3citrate <=> H2O + cis-homo-3aconitate  (cytoplasm)
   Genes: Mbar_A0714 or (Mbar_A0244 and Mbar_A1961)

12. cis homo 3aconitate hydrolase, EC 4.2.1.114
   H2O + cis-homo-3aconitate <=> -threo-iso-homo-3citrate  (cytoplasm)
   Genes: Mbar_A0714 or (Mbar_A0244 and Mbar_A1961)

13. threo iso homo 3citrate dehydrogenase
   Nicotinamide-adenine-dinucleotide + -threo-iso-homo-3citrate => 2-oxooctanedioic-acid + CO2 + Nicotinamide-adenine-dinucleotide--reduced  (cytoplasm)
   Genes: Mbar_A1339

14. alpha ketosubmerateCoA ligase
   2-oxooctanedioic-acid + Acetyl-CoA + H2O => R-Glycerate + Pimeloyl-CoA  (cytoplasm)

15. alpha ketosubmerate decarboxylase
   2-oxooctanedioic-acid + H => 7-oxoheptanoic-acid + CO2  (cytoplasm)

16. alpha ketoadipateCoA ligase
   Acetyl-CoA + H2O + 2-oxohexanedioic-acid => R--homo-2citrate + Coenzyme-A + H  (cytoplasm)
   Genes: Mbar_A0942 or Mbar_A2192

17. R  homo 2citrate dehydratase, EC 4.2.1.114
   R--homo-2citrate <=> cis-homo-2aconitate + H2O  (cytoplasm)
   Genes: Mbar_A0714 or (Mbar_A0244 and Mbar_A1961)

18. cis homo 2aconitate hydrolase, EC 4.2.1.114
   cis-homo-2aconitate + H2O <=> -threo-iso-homo-2citrate  (cytoplasm)
   Genes: Mbar_A0714 or (Mbar_A0244 and Mbar_A1961)

Genes: Mbar_A0942, Mbar_A2192, Mbar_A0714, Mbar_A0244, Mbar_A1961, Mbar_A0806, Mbar_A1338, Mbar_A2270, Mbar_A2167, Mbar_A1339